Mismatch repair - Methanothermobacter sp. MT-2
KEGG pathway metz03430
Organism: Methanothermobacter sp. MT-2 (Prokaryotes > Archaea > Methanobacteriota > Methanothermobacter)
Projected from a reference pathway through KEGG orthologs, so not all of it need apply to this organism.
Class: Genetic Information Processing > Replication and repair

DNA mismatch repair (MMR) is a highly conserved biological pathway that plays a key role in maintaining genomic stability. MMR corrects DNA mismatches generated during DNA replication, thereby preventing mutations from becoming permanent in dividing cells. MMR also suppresses homologous recombination and was recently shown to play a role in DNA damage signaling. Defects in MMR are associated with genome-wide instability, predisposition to certain types of cancer including HNPCC, resistance to certain chemotherapeutic agents, and abnormalities in meiosis and sterility in mammalian systems. The Escherichia coli MMR pathway has been extensively studied and is well characterized. In E. coli, the mismatch-activated MutS-MutL-ATP complex licenses MutH to incise the nearest unmethylated GATC sequence. UvrD and an exonuclease generate a gap. This gap is filled by pol III and DNA ligase. The GATC sites are then methylated by Dam. Several human MMR proteins have been identified based on their homology to E. coli MMR proteins. These include human homologs of MutS and MutL. Although E. coli MutS and MutL proteins are homodimers, human MutS and MutL homologs are heterodimers. The role of hemimethylated dGATC sites as a signal for strand discrimination is not conserved from E. coli to human. Human MMR is presumed to be nick-directed in vivo, and is thought to discriminate daughter and template strands using a strand-specific nick.

Genes:
  METMT2_0169: DNA-binding protein MutS2 [K07456]
  METMT2_0492: ATP-dependent DNA helicase [K03657; EC 5.6.2.4]
  METMT2_0082: predicted single-stranded-DNA-specific exonuclease [K07462; EC 3.1.-.-]
  METMT2_0628: phosphoesterase DHHA1 [K07462; EC 3.1.-.-]
  METMT2_1303: DNA polymerase sliding clamp PCNA [K04802]
  METMT2_0038: conserved hypothetical protein [K07466]
  METMT2_0150: ATP-dependent DNA ligase [K10747; EC 6.5.1.1, 6.5.1.6, 6.5.1.7]
